Tyrosine metabolism in Eggerthella lenta
Subsystem of Eggerthella lenta A2 (maitevs/proyecto_redes), a genome-scale metabolic model of Eggerthella lenta. It holds 4 reactions and 6 genes.
The model file names no subsystems; reactions are grouped by the subsystem or pathway that their identifiers have in BiGG, VMH, KEGG or MetaCyc, so a group may be only a fragment of its pathway.

reaction | equation | compartment | EC | gene rule | PMID
3, 4-Dihydroxyphenylethyleneglycol:NAD+ Oxidoreductase | 3,4-Dihydroxymandelaldehyde + H+ + NADH ⇌ 3,4-Dihydroxyphenylethyleneglycol + NAD+ | cytosol | 1.1.1.1 | Eggerthella_lenta_A2_CDS_2659_CDS or Eggerthella_lenta_A2_CDS_2659 | -
3-Hydroxy-L-Tyrosine Carboxy-Lyase | L-dopa + H+ → CO2 + Dopamine | cytosol | 4.1.1.28 | Eggerthella_lenta_A2_CDS_2970_CDS or Eggerthella_lenta_A2_CDS_2970 | -
L-Tyrosine Carboxy-Lyase | H+ + L-tyrosine → CO2 + Tyramine | cytosol | 4.1.1.25, 4.1.1.28 | Eggerthella_lenta_A2_CDS_2970_CDS or Eggerthella_lenta_A2_CDS_2970 | -
5 carboxy 2 oxohept 3 enedioate decarboxylation | 5-Carboxy-2-oxohept-3-enedioate + H+ → 2-Hydroxyhepta-2-4-dienedioate + CO2 | cytosol | - | Eggerthella_lenta_A2_CDS_360 or Eggerthella_lenta_A2_CDS_360_CDS | -

Genes: Eggerthella_lenta_A2_CDS_2659_CDS, Eggerthella_lenta_A2_CDS_2659, Eggerthella_lenta_A2_CDS_2970_CDS, Eggerthella_lenta_A2_CDS_2970, Eggerthella_lenta_A2_CDS_360, Eggerthella_lenta_A2_CDS_360_CDS